Reactions with no subsystem in Escherichia coli P0304777 11
Subsystem of AGORA2 Escherichia coli P0304777 11, a genome-scale metabolic model of Escherichia coli P0304777 11, version 2.01. It holds 38 reactions and 12 genes.

reaction | equation | compartment | EC | gene rule | PMID
ATPS4pp: ATP synthase (four protons for one ATP), periplasmatic | ADP [cytosol] + 4 H+ [periplasm] + phosphate [cytosol] -> ATP [cytosol] + H2O [cytosol] + 3 H+ [cytosol] | several | - | - | -
CYTBDpp: cytochrome oxidase bd (ubiquinol-8: 2 protons), periplasmatic | 2 H+ [cytosol] + 0.5 O2 [cytosol] + Ubiquinol-8 [cytosol] -> H2O [cytosol] + 2 H+ [periplasm] + Ubiquinone-8 [cytosol] | several | - | - | -
FDH2pp: formate dehydrogenase (quinone-8: 2 protons), periplasmatic | Formate [cytosol] + 3 H+ [cytosol] + Ubiquinone-8 [cytosol] -> CO2 [cytosol] + 2 H+ [periplasm] + Ubiquinol-8 [cytosol] | several | - | - | -
FDMO: FMNH2-dependent monooxygenase | Reduced FMN + Isethionic acid + O2 -> FMN + glycolaldehyde + H2O + H+ + Sulfite | cytosol | 1.14.14.5 | ECP030477711_RS06805 | -
FDMO2: FMNH2-dependent monooxygenase (methanesulfonate) | Reduced FMN + methanesulfonate + O2 -> formaldehyde + FMN + H2O + H+ + Sulfite | cytosol | 1.14.14.34, 1.14.14.5, 1.14.14. | ECP030477711_RS06805 | -
FDMO3: FMNH2-dependent monooxygenase (ethanesulfonate) | ethanesulfonate + Reduced FMN + O2 -> Acetaldehyde + FMN + H2O + H+ + Sulfite | cytosol | - | ECP030477711_RS06805 | -
FDMO4: FMNH2-dependent monooxygenase (butanesulfonate) | butanesulfonate + Reduced FMN + O2 -> Butanal + FMN + H2O + H+ + Sulfite | cytosol | 1.14.14.5 | ECP030477711_RS06805 | -
FDMO5: FMN-dependent monooxygenase (hexanesulfonate) | Reduced FMN + hexanesulfonate + O2 -> FMN + H2O + H+ + hexanal + Sulfite | cytosol | - | ECP030477711_RS06805 | -
FDMO6: FMNH2-dependent monooxygenase (sulfoacetate) | Reduced FMN + O2 + sulfoacetate -> FMN + glyoxylate + H2O + H+ + Sulfite | cytosol | - | ECP030477711_RS06805 | -
FRDO: frdo | Reduced ferredoxin + NADP+ -> Oxidized ferredoxin + H+ + NADPH | cytosol | 1.18.1.2 | ECP030477711_RS23150 | -
HYD4: hydrogen:ferredoxin oxidoreductase | Reduced ferredoxin -> Oxidized ferredoxin + Hydrogen | cytosol | 1.12.7.2 | - | -
HYD1pp: hydrogenase (ubiquinone-8: 2 protons), periplasmatic | Hydrogen [cytosol] + 2 H+ [cytosol] + Ubiquinone-8 [cytosol] -> 2 H+ [periplasm] + Ubiquinol-8 [cytosol] | several | - | - | -
HYD2pp: Hydrogenase (menaquinone8: 2 protons), periplasmatic | Hydrogen [cytosol] + 2 H+ [cytosol] + Menaquinone 8 [cytosol] -> 2 H+ [periplasm] + Menaquinol 8 [cytosol] | several | - | - | -
CYOmqpp: Cytochrome oxidase, proton pump (Menaquinol), periplasmatic | 4 H+ [cytosol] + Menaquinol 8 [cytosol] + 0.5 O2 [cytosol] -> H2O [cytosol] + 4 H+ [periplasm] + Menaquinone 8 [cytosol] | several | - | - | -
NADH10: NADH dehydrogenase (menaquinone-8 & 0 protons) | H+ + Menaquinone 8 + NADH -> Menaquinol 8 + NAD+ | cytosol | 1.6.5.3 | ECP030477711_RS07910 | -
CYTBD2pp: cytochrome oxidase bd (menaquinol-8: 2 protons), periplasmatic | 2 H+ [cytosol] + Menaquinol 8 [cytosol] + 0.5 O2 [cytosol] -> H2O [cytosol] + 2 H+ [periplasm] + Menaquinone 8 [cytosol] | several | - | - | -
bio1 | 0.0079397 10-Formyltetrahydrofolate + 0.0079397 2-Demethylmenaquinone 8 + 0.0079397 5-Methyltetrahydrofolate + 0.0079397 acyl carrier protein + 0.0018061 Peptidoglycan polymer (n subunits) + 0.0079397 Adenosylcobalamin + 0.26756 L-alanine + 0.0079397 S-Adenosyl-L-methionine + 0.1934 L-arginine + 0.14833 L-asparagine + 0.14833 L-aspartate + 41.2914 ATP + 0.0079397 calcium(2+) + 0.0079397 Chloride + 0.0085871 cardiolipin (tetraoctadecanoyl, n-C18:0) + 0.0085871 cardiolipin (14-methyl-hexadecanoyl, anteiso-C17) + 0.0085871 cardiolipin (15-methyl-hexadecanoyl, iso-C17) + 0.0079397 CoA + 0.0079397 Co2+ + 0.025039 core oligosaccharide lipid A + 0.026124 CTP + 0.0079397 Cu2+ + 0.056954 L-cysteine + 0.013248 dATP + 0.013625 dCTP + 0.013625 dGTP + DNA replication + 0.013248 dTTP + 0.0079397 FAD + 0.0079397 Fe2+ + 0.0079397 Fe3+ + 0.261 L-glutamine + 0.261 L-glutamate + 0.40933 Glycine + 0.0079397 Reduced glutathione + 0.042403 GTP + 41.257 H+ + 0.081948 L-histidine + 0.27043 L-isoleucine + 0.0079397 potassium + 0.02504 KDO(2)-lipid IV(A) with laurate + 0.34746 L-leucine + 0.3237 L-lysine + 0.1135 L-methionine + 0.0079397 magnesium + 0.0079397 Mn2+ + 0.0079397 Menaquinone 8 + 0.0079397 NAD+ + 0.0079397 NADP+ + 0.0085871 phosphatidylethanolamine (dioctadecanoyl, n-C18:0) + 0.0085871 Phosphatidylethanolamine (14-methyl-hexadecanoyl, anteiso-C17) + 0.0085871 Phosphatidylethanolamine (15-methyl-hexadecanoyl, iso-C17) + 0.0085871 Phosphatidylglycerol (dioctadecanoyl, n-C18:0) + 0.0085871 Phosphatidylglycerol (14-methyl-hexadecanoyl, anteiso-C17) + 0.0085871 Phosphatidylglycerol (15-methyl-hexadecanoyl, iso-C17) + 0.17619 L-phenylalanine + 0.0079397 Protoheme + 0.16103 L-proline + Protein biosynthesis + 0.0079397 Putrescine + 0.0079397 Pyridoxal 5-phosphate + 0.0079397 Ubiquinone-8 + 0.0079397 Riboflavin + RNA transcription + 0.21675 L-serine + 0.0079397 Siroheme + 0.0079397 sulfate + 0.0079397 Spermidine + 0.0079397 5,6,7,8-Tetrahydrofolate + 0.0079397 Thiamine diphosphate + 0.18684 L-threonine + 0.054496 L-tryptophan + 0.11104 L-tyrosine + 0.0018061 Undecaprenyl diphosphate + 0.028225 UTP + 0.30772 L-valine + 0.0079397 Zinc -> 0.0072242 Peptidoglycan polymer (n-1 subunits) + 41.257 ADP + 0.0079397 apoprotein + Produced biomass + 0.0079397 Cobinamide + 0.0079397 5,6-Dimethylbenzimidazole + 45.354 H2O + 41.2491 phosphate + 0.18489 Diphosphate | cytosol | - | - | -
DMSOR1: Dimethyl sulfoxide reductase (Menaquinol 8) | Dimethyl sulfoxide + Menaquinol 8 -> Dimethyl sulfide + H2O + Menaquinone 8 | cytosol | 1.8.5.3 | ECP030477711_RS06600 and ECP030477711_RS06595 and ECP030477711_RS06605 | -
DMSORmqpp: Dimethyl sulfoxide reductase (Menaquinol), periplasmatic | Dimethyl sulfoxide [periplasm] + Menaquinol 8 [cytosol] -> Dimethyl sulfide [periplasm] + H2O [periplasm] + Menaquinone 8 [cytosol] | several | - | - | -
NO2rPmqpp: Ammonia-forming cytochrome c nitrite reductase, periplasmic (Menaquinol), periplasmatic | 2 H+ [periplasm] + 3 Menaquinol 8 [cytosol] + Nitrite [periplasm] -> 2 H2O [periplasm] + 3 Menaquinone 8 [cytosol] + Ammonium [periplasm] | several | - | - | -
NO3R2pp: Nitrate reductase (Menaquinol-8), periplasmatic | 2 H+ [cytosol] + Menaquinol 8 [cytosol] + Nitrate [cytosol] -> H2O [cytosol] + 2 H+ [periplasm] + Menaquinone 8 [cytosol] + Nitrite [cytosol] | several | - | - | -
NTRIR2x: nitrite Reductase (NADH) | 5 H+ + 3 NADH + Nitrite -> 2 H2O + 3 NAD+ + Ammonium | cytosol | 1.7.1.15 | 1116172.3.3951_50.peg | -
NTRIR2y: Nitrite reductase (NADP) | 5 H+ + 3 NADPH + Nitrite -> 2 H2O + 3 NADP+ + Ammonium | cytosol | 1.7.1.4 | 1116172.3.3951_50.peg | -
NTRIR5: Cytochrome c nitrite reductase | 6 Ferricytochrome c + 2 H2O + Ammonium <-> 6 Ferrocytochrome C + 8 H+ + Nitrite | cytosol | 1.7.2.2 | ECP030477711_RS24000 | -
NO3rPmqpp: Respiratory nitrate reductase, periplasmic (Menaquinol), periplasmatic | Menaquinol 8 [cytosol] + Nitrate [periplasm] -> H2O [periplasm] + Menaquinone 8 [cytosol] + Nitrite [periplasm] | several | - | - | -
NO2rPuqpp: Ammonia-forming cytochrome c nitrite reductase, periplasmic (Ubiquinol), periplasmatic | 2 H+ [periplasm] + Nitrite [periplasm] + 3 Ubiquinol-8 [cytosol] -> 2 H2O [periplasm] + Ammonium [periplasm] + 3 Ubiquinone-8 [cytosol] | several | - | - | -
TMAOR1: Trimethylamine N-oxide reductase (menaquinol 8) | H+ + Menaquinol 8 + Trimethylamine N-oxide -> H2O + Menaquinone 8 + trimethylamine | cytosol | 1.6.6.9 | ECP030477711_RS06605 and ECP030477711_RS06595 and ECP030477711_RS06600 | -
TMAOR1epp: Trimethylamine N-oxide reductase menaquinol 8 (extracellular) irreversible, periplasmatic | H+ [periplasm] + Menaquinol 8 [cytosol] + Trimethylamine N-oxide [periplasm] -> H2O [periplasm] + Menaquinone 8 [cytosol] + trimethylamine [periplasm] | several | - | - | -
TMAOR2epp: Trimethylamine N-oxide reductase demethylmenaquinol 8 (extracellular), periplasmatic | 2-Demethylmenaquinol 8 [cytosol] + H+ [periplasm] + Trimethylamine N-oxide [periplasm] <-> 2-Demethylmenaquinone 8 [cytosol] + H2O [periplasm] + trimethylamine [periplasm] | several | - | - | -
HYD3: Hydrogenase (Demethylmenaquinone-8: 2 protons) | 2-Demethylmenaquinone 8 + Hydrogen -> 2-Demethylmenaquinol 8 | cytosol | 1.12.99.6 | (ECP030477711_RS18225 or ECP030477711_RS07005) and (ECP030477711_RS18240 or ECP030477711_RS07000) | -
DMSOR2: Dimethyl sulfoxide reductase (Demethylmenaquinol 8) | 2-Demethylmenaquinol 8 + Dimethyl sulfoxide -> 2-Demethylmenaquinone 8 + Dimethyl sulfide + H2O | cytosol | 1.8.5.3 | ECP030477711_RS06595 and ECP030477711_RS06605 and ECP030477711_RS06600 | -
NADH9: NADH dehydrogenase (demethylmenaquinone-8 & 0 protons) | 2-Demethylmenaquinone 8 + H+ + NADH -> 2-Demethylmenaquinol 8 + NAD+ | cytosol | 1.6.5.3 | ECP030477711_RS07910 | -
DMSORdmqpp: Dimethyl sulfoxide reductase (2-demethylmenaquinone), periplasmatic | 2-Demethylmenaquinol 8 [cytosol] + Dimethyl sulfoxide [periplasm] -> 2-Demethylmenaquinone 8 [cytosol] + Dimethyl sulfide [periplasm] + H2O [periplasm] | several | - | - | -
TMAOR2: Trimethylamine N-oxide reductase (demethylmenaquinol 8) | 2-Demethylmenaquinol 8 + H+ + Trimethylamine N-oxide -> 2-Demethylmenaquinone 8 + H2O + trimethylamine | cytosol | 1.6.6.9 | ECP030477711_RS06600 and ECP030477711_RS06605 and ECP030477711_RS06595 | -
NADH5: NADH dehydrogenase (ubiquinone-8 ) | H+ + NADH + Ubiquinone-8 -> NAD+ + Ubiquinol-8 | cytosol | 1.6.5.3 | ECP030477711_RS07910 | -
NADH6pp: NADH dehydrogenase (ubiquinone-8 & 3.5 protons), periplasmatic | 4.5 H+ [cytosol] + NADH [cytosol] + Ubiquinone-8 [cytosol] -> 3.5 H+ [periplasm] + NAD+ [cytosol] + Ubiquinol-8 [cytosol] | several | - | - | -
NO3R1pp: Nitrate reductase (Ubiquinol-8), periplasmatic | 2 H+ [cytosol] + Nitrate [cytosol] + Ubiquinol-8 [cytosol] -> H2O [cytosol] + 2 H+ [periplasm] + Nitrite [cytosol] + Ubiquinone-8 [cytosol] | several | - | - | -
NO3rPuqpp: Respiratory nitrate reductase, periplasmic (Ubiquinol), periplasmatic | Nitrate [periplasm] + Ubiquinol-8 [cytosol] -> H2O [periplasm] + Nitrite [periplasm] + Ubiquinone-8 [cytosol] | several | - | - | -